Pathway: Carotenoid biosynthesis - Pedobacter sp. WC2423
KEGG pathway pedo00906
Organism: Pedobacter sp. WC2423 (Prokaryotes > Bacteria > Bacteroidota > Pedobacter)
The steps and any description are KEGG's general ones. This genome's genes are matched to them by orthology.
Only part of this genome's gene assignments is listed here.
Class: Metabolism > Metabolism of terpenoids and polyketides

[Reactions]
15-cis-Phytoene => all-trans-Phytofluene. 15-cis-Phytoene + Acceptor <=> all-trans-Phytofluene + Reduced acceptor (R09692, EC 1.3.99.28, 1.3.99.29, 1.3.99.31). Catalysed by phytoene desaturase: crtI (AB3G38_04075).
all-trans-Phytofluene => all-trans-zeta-Carotene. all-trans-Phytofluene + Acceptor <=> all-trans-zeta-Carotene + Reduced acceptor (R04787, EC 1.3.99.28, 1.3.99.29, 1.3.99.31). Catalysed by phytoene desaturase: crtI.
all-trans-zeta-Carotene => all-trans-Neurosporene. all-trans-zeta-Carotene + Reduced acceptor + Oxygen <=> all-trans-Neurosporene + 2 H2O + Acceptor (R04798, EC 1.3.99.26, 1.3.99.28, 1.3.99.31). Catalysed by phytoene desaturase: crtI.
all-trans-Neurosporene => Lycopene. all-trans-Neurosporene + Reduced acceptor + Oxygen <=> Lycopene + Acceptor + 2 H2O (R04800, EC 1.3.99.26, 1.3.99.31). Catalysed by phytoene desaturase: crtI.
